EMBL GEMs Haemophilus influenzae Rd KW20: Glycolysis / Gluconeogenesis
Organism: Haemophilus influenzae Rd KW20
18 reactions and 21 genes.
The model file names no subsystems; reactions are grouped by the subsystem or pathway that their identifiers have in BiGG, VMH, KEGG or MetaCyc, so a group may be only a fragment of its pathway.

reaction | equation | compartment | EC | gene rule | PMID
Enolase | D-Glycerate 2-phosphate <-> H2O + Phosphoenolpyruvate | cytosol | 4.2.1.11 | NP_439092.1 | -
Pyruvate kinase | ADP + H+ + Phosphoenolpyruvate -> ATP + Pyruvate | cytosol | 2.7.1.40 | NP_439719.1 | -
Pyruvate dehydrogenase | Coenzyme A + Nicotinamide adenine dinucleotide + Pyruvate -> Acetyl-CoA + CO2 + Nicotinamide adenine dinucleotide - reduced | cytosol | 2.3.1.12 | NP_439387.1 and NP_439388.1 and NP_439389.1 | -
Hexokinase (D-glucose:ATP) | ATP + D-Glucose -> ADP + D-Glucose 6-phosphate + H+ | cytosol | 2.7.1.2 | - | -
Glucose-6-phosphate isomerase | D-Glucose 6-phosphate <-> D-Fructose 6-phosphate | cytosol | 5.3.1.9 | NP_439722.2 | -
Phosphofructokinase | ATP + D-Fructose 6-phosphate -> ADP + D-Fructose 1,6-bisphosphate + H+ | cytosol | 2.7.1.11 | NP_439145.1 | -
Fructose-bisphosphate aldolase | D-Fructose 1,6-bisphosphate <-> Dihydroxyacetone phosphate + Glyceraldehyde 3-phosphate | cytosol | 4.1.2.13 | NP_438682.1 | -
Triose-phosphate isomerase | Dihydroxyacetone phosphate <-> Glyceraldehyde 3-phosphate | cytosol | 5.3.1.1 | NP_438838.1 | -
Glyceraldehyde-3-phosphate dehydrogenase | Glyceraldehyde 3-phosphate + Nicotinamide adenine dinucleotide + Phosphate <-> 3-Phospho-D-glyceroyl phosphate + H+ + Nicotinamide adenine dinucleotide - reduced | cytosol | 1.2.1.59 | NP_438174.1 | -
Phosphoglycerate kinase | 3-Phospho-D-glycerate + ATP <-> 3-Phospho-D-glyceroyl phosphate + ADP | cytosol | 2.7.2.3 | NP_438683.1 | -
Fructose-bisphosphatase | D-Fructose 1,6-bisphosphate + H2O -> D-Fructose 6-phosphate + Phosphate | cytosol | 3.1.3.11 | NP_438827.1 or NP_439787.1 | -
Phosphoglycerate mutase | D-Glycerate 2-phosphate <-> 3-Phospho-D-glycerate | cytosol | 5.4.2.12 | NP_438841.1 or NP_438916.1 | -
1,4-alpha-glucan branching enzyme (glycogen -> bglycogen) | Glycogen -> Branching glycogen | cytosol | 2.4.1.18 | NP_439508.1 | -
Glycogen phosphorylase | Branching glycogen + Phosphate -> D-Glucose 1-phosphate | cytosol | 2.4.1.1 | NP_439512.1 | -
Glucose-1-phosphate adenylyltransferase | ATP + D-Glucose 1-phosphate + H+ -> ADPglucose + Diphosphate | cytosol | 2.7.7.27 | NP_439510.1 | -
Glycogen synthase (ADPGlc) | ADPglucose -> ADP + Glycogen + H+ | cytosol | 2.4.1.21 | NP_439511.1 or NP_439840.1 | -
Glycogen phosphorylase | Glycogen + Phosphate -> D-Glucose 1-phosphate | cytosol | - | NP_439512.1 | -
Glycogen debranching enzyme (bglycogen -> glycogen) | Branching glycogen -> Glycogen | cytosol | 2.4.1.18 | NP_439509.1 | -